One subsystem of EMBL GEMs Clostridium lentocellum DSM 5427, a genome-scale metabolic model of Clostridium lentocellum DSM 5427: 110 reactions and 44 genes.
The model file names no subsystems; reactions are grouped by the subsystem or pathway that their identifiers have in BiGG, VMH, KEGG or MetaCyc, so a group may be only a fragment of its pathway.

- Acetoacetyl-ACP + H+ + Nicotinamide adenine dinucleotide phosphate - reduced <=> (3R)-3-Hydroxyacyl-[acyl-carrier protein] + Nicotinamide adenine dinucleotide phosphate in the cytosol. 3-oxoacyl-[acyl-carrier-protein] reductase (n-C4:0) (EC 1.1.1.100), encoded by WP_013658026.1 or WP_013658467.1.
- (3R)-3-Hydroxyacyl-[acyl-carrier protein] => But-2-enoyl-[acyl-carrier protein] + H2O in the cytosol. 3-hydroxyacyl-[acyl-carrier-protein] dehydratase (n-C4:0) (EC 4.2.1.58), encoded by WP_013658023.1.
- But-2-enoyl-[acyl-carrier protein] + H+ + Nicotinamide adenine dinucleotide - reduced => Butyryl-ACP (n-C4:0ACP) + Nicotinamide adenine dinucleotide in the cytosol. Enoyl-[acyl-carrier-protein] reductase (NADH) (n-C4:0) (EC 2.3.1.-), encoded by WP_013658028.1.
- Butyryl-ACP (n-C4:0ACP) + H+ + Malonyl-[acyl-carrier protein] => 3-Oxohexanoyl-[acyl-carrier protein] + Acyl carrier protein + CO2 in the cytosol. 3-oxoacyl-[acyl-carrier-protein] synthase (n-C6:0) (EC 2.3.1.86), encoded by WP_013658025.1 or WP_013658030.1.
- 3-Oxohexanoyl-[acyl-carrier protein] + H+ + Nicotinamide adenine dinucleotide phosphate - reduced <=> (R)-3-Hydroxyhexanoyl-[acyl-carrier protein] + Nicotinamide adenine dinucleotide phosphate in the cytosol. 3-oxoacyl-[acyl-carrier-protein] reductase (n-C6:0) (EC 2.3.1.86), encoded by WP_013658026.1 or WP_013658467.1.
- (R)-3-Hydroxyhexanoyl-[acyl-carrier protein] => H2O + Trans-Hex-2-enoyl-[acyl-carrier protein] in the cytosol. 3-hydroxyacyl-[acyl-carrier-protein] dehydratase (n-C6:0) (EC 4.2.1.59), encoded by WP_013658023.1.
- H+ + Nicotinamide adenine dinucleotide - reduced + Trans-Hex-2-enoyl-[acyl-carrier protein] => Hexanoyl-ACP (n-C6:0ACP) + Nicotinamide adenine dinucleotide in the cytosol. Enoyl-[acyl-carrier-protein] reductase (NADH) (n-C6:0) (EC 2.3.1.-), encoded by WP_013658028.1.
- H+ + Hexanoyl-ACP (n-C6:0ACP) + Malonyl-[acyl-carrier protein] => 3-Oxooctanoyl-[acyl-carrier protein] + Acyl carrier protein + CO2 in the cytosol. 3-oxoacyl-[acyl-carrier-protein] synthase (n-C8:0) (EC 2.3.1.86), encoded by WP_013658025.1 or WP_013658030.1.
- 3-Oxooctanoyl-[acyl-carrier protein] + H+ + Nicotinamide adenine dinucleotide phosphate - reduced <=> (R)-3-Hydroxyoctanoyl-[acyl-carrier protein] + Nicotinamide adenine dinucleotide phosphate in the cytosol. 3-oxoacyl-[acyl-carrier-protein] reductase (n-C8:0) (EC 2.3.1.86), encoded by WP_013658026.1 or WP_013658467.1.
- (R)-3-Hydroxyoctanoyl-[acyl-carrier protein] => H2O + Trans-Oct-2-enoyl-[acyl-carrier protein] in the cytosol. 3-hydroxyacyl-[acyl-carrier-protein] dehydratase (n-C8:0) (EC 4.2.1.59), encoded by WP_013658023.1.
- H+ + Nicotinamide adenine dinucleotide - reduced + Trans-Oct-2-enoyl-[acyl-carrier protein] => Nicotinamide adenine dinucleotide + Octanoyl-ACP (n-C8:0ACP) in the cytosol. Enoyl-[acyl-carrier-protein] reductase (NADH) (n-C8:0) (EC 2.3.1.-), encoded by WP_013658028.1.
- H+ + Malonyl-[acyl-carrier protein] + Octanoyl-ACP (n-C8:0ACP) => 3-Oxodecanoyl-[acyl-carrier protein] + Acyl carrier protein + CO2 in the cytosol. 3-oxoacyl-[acyl-carrier-protein] synthase (n-C10:0) (EC 2.3.1.86), encoded by WP_013658025.1 or WP_013658030.1.
- 3-Oxodecanoyl-[acyl-carrier protein] + H+ + Nicotinamide adenine dinucleotide phosphate - reduced <=> (R)-3-Hydroxydecanoyl-[acyl-carrier protein] + Nicotinamide adenine dinucleotide phosphate in the cytosol. 3-oxoacyl-[acyl-carrier-protein] reductase (n-C10:0) (EC 2.3.1.86), encoded by WP_013658026.1 or WP_013658467.1.
- (R)-3-Hydroxydecanoyl-[acyl-carrier protein] => H2O + Trans-Dec-2-enoyl-[acyl-carrier protein] in the cytosol. 3-hydroxyacyl-[acyl-carrier-protein] dehydratase (n-C10:0) (EC 4.2.1.59), encoded by WP_013658023.1.
- H+ + Nicotinamide adenine dinucleotide - reduced + Trans-Dec-2-enoyl-[acyl-carrier protein] => Decanoyl-ACP (n-C10:0ACP) + Nicotinamide adenine dinucleotide in the cytosol. Enoyl-[acyl-carrier-protein] reductase (NADH) (n-C10:0) (EC 2.3.1.-), encoded by WP_013658028.1.
- Decanoyl-ACP (n-C10:0ACP) + H+ + Malonyl-[acyl-carrier protein] => 3-Oxododecanoyl-[acyl-carrier protein] + Acyl carrier protein + CO2 in the cytosol. 3-oxoacyl-[acyl-carrier-protein] synthase (n-C12:0) (EC 2.3.1.86), encoded by WP_013658025.1 or WP_013658030.1.
- 3-Oxododecanoyl-[acyl-carrier protein] + H+ + Nicotinamide adenine dinucleotide phosphate - reduced <=> (R)-3-Hydroxydodecanoyl-[acyl-carrier protein] + Nicotinamide adenine dinucleotide phosphate in the cytosol. 3-oxoacyl-[acyl-carrier-protein] reductase (n-C12:0) (EC 2.3.1.86), encoded by WP_013658026.1 or WP_013658467.1.
- (R)-3-Hydroxydodecanoyl-[acyl-carrier protein] => H2O + Trans-Dodec-2-enoyl-[acyl-carrier protein] in the cytosol. 3-hydroxyacyl-[acyl-carrier-protein] dehydratase (n-C12:0) (EC 4.2.1.59), encoded by WP_013658023.1.
- H+ + Nicotinamide adenine dinucleotide - reduced + Trans-Dodec-2-enoyl-[acyl-carrier protein] => Dodecanoyl-ACP (n-C12:0ACP) + Nicotinamide adenine dinucleotide in the cytosol. Enoyl-[acyl-carrier-protein] reductase (NADH) (n-C12:0) (EC 2.3.1.-), encoded by WP_013658028.1.
- Dodecanoyl-ACP (n-C12:0ACP) + H+ + Malonyl-[acyl-carrier protein] => 3-Oxotetradecanoyl-[acyl-carrier protein] + Acyl carrier protein + CO2 in the cytosol. 3-oxoacyl-[acyl-carrier-protein] synthase (n-C14:0) (EC 2.3.1.86), encoded by WP_013658025.1 or WP_013658030.1.
- 3-Oxotetradecanoyl-[acyl-carrier protein] + H+ + Nicotinamide adenine dinucleotide phosphate - reduced <=> (R)-3-Hydroxytetradecanoyl-[acyl-carrier protein] + Nicotinamide adenine dinucleotide phosphate in the cytosol. 3-oxoacyl-[acyl-carrier-protein] reductase (n-C14:0) (EC 2.3.1.86), encoded by WP_013658026.1 or WP_013658467.1.
- (R)-3-Hydroxytetradecanoyl-[acyl-carrier protein] => H2O + Trans-Tetradec-2-enoyl-[acyl-carrier protein] in the cytosol. 3-hydroxyacyl-[acyl-carrier-protein] dehydratase (n-C14:0) (EC 4.2.1.59), encoded by WP_013658023.1.
- H+ + Nicotinamide adenine dinucleotide - reduced + Trans-Tetradec-2-enoyl-[acyl-carrier protein] => Myristoyl-ACP (n-C14:0ACP) + Nicotinamide adenine dinucleotide in the cytosol. Enoyl-[acyl-carrier-protein] reductase (NADH) (n-C14:0) (EC 2.3.1.-), encoded by WP_013658028.1.
- H+ + Malonyl-[acyl-carrier protein] + Myristoyl-ACP (n-C14:0ACP) => 3-Oxohexadecanoyl-[acyl-carrier protein] + Acyl carrier protein + CO2 in the cytosol. 3-oxoacyl-[acyl-carrier-protein] synthase (n-C16:0) (EC 2.3.1.86), encoded by WP_013658025.1 or WP_013658030.1.
- 3-Oxohexadecanoyl-[acyl-carrier protein] + H+ + Nicotinamide adenine dinucleotide phosphate - reduced <=> R-3-hydroxypalmitoyl-[acyl-carrier protein] + Nicotinamide adenine dinucleotide phosphate in the cytosol. 3-oxoacyl-[acyl-carrier-protein] reductase (n-C16:0) (EC 2.3.1.86), encoded by WP_013658026.1 or WP_013658467.1.
- R-3-hydroxypalmitoyl-[acyl-carrier protein] => H2O + Trans-Hexadec-2-enoyl-[acyl-carrier protein] in the cytosol. 3-hydroxyacyl-[acyl-carrier-protein] dehydratase (n-C16:0) (EC 4.2.1.59), encoded by WP_013658023.1.
- H+ + Nicotinamide adenine dinucleotide - reduced + Trans-Hexadec-2-enoyl-[acyl-carrier protein] => Nicotinamide adenine dinucleotide + Palmitoyl-ACP (n-C16:0ACP) in the cytosol. Enoyl-[acyl-carrier-protein] reductase (NADH) (n-C16:0) (EC 1.3.1.9), encoded by WP_013658028.1.
- H+ + Malonyl-[acyl-carrier protein] + Palmitoyl-ACP (n-C16:0ACP) => 3-Oxooctadecanoyl-[acyl-carrier protein] + Acyl carrier protein + CO2 in the cytosol. 3-oxoacyl-[acyl-carrier-protein] synthase (n-C18:0) (EC 2.3.1.41), encoded by WP_013658025.1 or WP_013658030.1.
- 3-Oxooctadecanoyl-[acyl-carrier protein] + H+ + Nicotinamide adenine dinucleotide phosphate - reduced <=> (R)-3-Hydroxyoctadecanoyl-[acyl-carrier protein] + Nicotinamide adenine dinucleotide phosphate in the cytosol. 3-oxoacyl-[acyl-carrier-protein] reductase (n-C18:0) (EC 1.1.1.100), encoded by WP_013658026.1 or WP_013658467.1.
- (R)-3-Hydroxyoctadecanoyl-[acyl-carrier protein] => H2O + Trans-octadec-2-enoyl-[acyl-carrier protein] in the cytosol. 3-hydroxyacyl-[acyl-carrier-protein] dehydratase (n-C18:0) (EC 4.2.1.61), encoded by WP_013658023.1.
- H+ + Nicotinamide adenine dinucleotide - reduced + Trans-octadec-2-enoyl-[acyl-carrier protein] => Nicotinamide adenine dinucleotide + Octadecanoyl-ACP (n-C18:0ACP) in the cytosol. Enoyl-[acyl-carrier-protein] reductase (NADH) (n-C18:0) (EC 1.3.1.9), encoded by WP_013658028.1.
- Acyl carrier protein + ATP + Tetradecanoate (n-C14:0) => AMP + Myristoyl-ACP (n-C14:0ACP) + Diphosphate in the cytosol. Acyl-[acyl-carrier-protein] synthetase (n-C14:0) (EC 6.2.1.20), no gene assigned.
- Acyl carrier protein + ATP + Hexadecanoate (n-C16:0) => AMP + Palmitoyl-ACP (n-C16:0ACP) + Diphosphate in the cytosol. Acyl-[acyl-carrier-protein] synthetase  (n-C16:0) (EC 6.2.1.20), no gene assigned.
- Acyl carrier protein + ATP + Hexadecenoate (n-C16:1) => AMP + Cis-hexadec-9-enoyl-[acyl-carrier protein] (n-C16:1) + Diphosphate in the cytosol. Acyl-[acyl-carrier-protein] synthetase  (n-C16:1), no gene assigned.
- H+ + Cis-hexadec-9-enoyl-[acyl-carrier protein] (n-C16:1) + Malonyl-[acyl-carrier protein] => 3-oxo-cis-vacc-11-enoyl-[acyl-carrier protein] + Acyl carrier protein + CO2 in the cytosol. 3-oxoacyl-[acyl-carrier-protein] synthase (n-C18:1) (EC 2.3.1.179), encoded by WP_013658025.1 or WP_013658030.1.
- 3-oxo-cis-vacc-11-enoyl-[acyl-carrier protein] + H+ + Nicotinamide adenine dinucleotide phosphate - reduced => (R)-3-hydroxy-cis-vacc-11-enoyl-[acyl-carrier protein] + Nicotinamide adenine dinucleotide phosphate in the cytosol. 3-oxoacyl-[acyl-carrier-protein] reductase (n-C18:1) (EC 1.1.1.100), encoded by WP_013658026.1 or WP_013658467.1.
- (R)-3-hydroxy-cis-vacc-11-enoyl-[acyl-carrier protein] => H2O + Trans-3-cis-11-vacceoyl-[acyl-carrier protein] in the cytosol. 3-hydroxyacyl-[acyl-carrier-protein] dehydratase (n-C18:1) (EC 4.2.1.61), encoded by WP_013658023.1.
- H+ + Nicotinamide adenine dinucleotide - reduced + Trans-3-cis-11-vacceoyl-[acyl-carrier protein] => Nicotinamide adenine dinucleotide + Cis-octadec-11-enoyl-[acyl-carrier protein] (n-C18:1) in the cytosol. Enoyl-[acyl-carrier-protein] reductase (NADH) (n-C18:1) (EC 1.3.1.9), encoded by WP_013658028.1.
- Acyl carrier protein + ATP + Octadecenoate (n-C18:1) => AMP + Cis-octadec-11-enoyl-[acyl-carrier protein] (n-C18:1) + Diphosphate in the cytosol. Acyl-[acyl-carrier-protein] synthetase  (n-C18:1), no gene assigned.
- Acyl carrier protein + ATP + Octadecanoate (n-C18:0) => AMP + Octadecanoyl-ACP (n-C18:0ACP) + Diphosphate in the cytosol. Acyl-[acyl-carrier-protein] synthetase  (n-C18:0) (EC 6.2.1.20), no gene assigned.
- Acyl carrier protein + ATP + Dodecanoate (n-C12:0) => AMP + Dodecanoyl-ACP (n-C12:0ACP) + Diphosphate in the cytosol. Acyl-[acyl-carrier-protein] synthetase  (n-C12:0) (EC 6.2.1.), no gene assigned.
- Acyl carrier protein + ATP + Decanoate (n-C10:0) => AMP + Decanoyl-ACP (n-C10:0ACP) + Diphosphate in the cytosol. Acyl-[acyl-carrier-protein] synthetase  (n-C10:0) (EC 6.2.1.20), no gene assigned.
- Acyl carrier protein + ATP + Octanoate (n-C8:0) => AMP + Octanoyl-ACP (n-C8:0ACP) + Diphosphate in the cytosol. Acyl-[acyl-carrier-protein] synthetase  (n-C8:0) (EC 6.2.1.), no gene assigned.
- Trans-Dec-2-enoyl-[acyl-carrier protein] <=> Cis-dec-3-enoyl-[acyl-carrier protein] (n-C10:1) in the cytosol. Trans-2-decenoyl-ACP isomerase, no gene assigned.
- Cis-dec-3-enoyl-[acyl-carrier protein] (n-C10:1) + H+ + Malonyl-[acyl-carrier protein] => 3-oxo-cis-dodec-5-enoyl-[acyl-carrier protein] + Acyl carrier protein + CO2 in the cytosol. 3-oxoacyl-[acyl-carrier-protein] synthase (n-C12:1) (EC 2.3.1.41), encoded by WP_013658025.1 or WP_013658030.1.
- 3-oxo-cis-dodec-5-enoyl-[acyl-carrier protein] + H+ + Nicotinamide adenine dinucleotide phosphate - reduced => (R)-3-hydroxy-cis-dodec-5-enoyl-[acyl-carrier protein] + Nicotinamide adenine dinucleotide phosphate in the cytosol. 3-oxoacyl-[acyl-carrier-protein] reductase (n-C12:1) (EC 1.1.1.100), encoded by WP_013658026.1 or WP_013658467.1.
- (R)-3-hydroxy-cis-dodec-5-enoyl-[acyl-carrier protein] => H2O + Trans-3-cis-5-dodecenoyl-[acyl-carrier protein] in the cytosol. 3-hydroxyacyl-[acyl-carrier-protein] dehydratase (n-C12:1) (EC 4.2.1.61), encoded by WP_013658023.1.
- H+ + Nicotinamide adenine dinucleotide - reduced + Trans-3-cis-5-dodecenoyl-[acyl-carrier protein] => Cis-dodec-5-enoyl-[acyl-carrier protein] (n-C12:1) + Nicotinamide adenine dinucleotide in the cytosol. Enoyl-[acyl-carrier-protein] reductase (NADH) (n-C12:1) (EC 1.3.1.9), encoded by WP_013658028.1.
- Cis-dodec-5-enoyl-[acyl-carrier protein] (n-C12:1) + H+ + Malonyl-[acyl-carrier protein] => 3-oxo-cis-myristol-7-eoyl-[acyl-carrier protein] + Acyl carrier protein + CO2 in the cytosol. 3-oxoacyl-[acyl-carrier-protein] synthase (n-C14:1) (EC 2.3.1.41), encoded by WP_013658025.1 or WP_013658030.1.
- 3-oxo-cis-myristol-7-eoyl-[acyl-carrier protein] + H+ + Nicotinamide adenine dinucleotide phosphate - reduced => (R)-3-hydroxy-cis-myristol-7-eoyl-[acyl-carrier protein] + Nicotinamide adenine dinucleotide phosphate in the cytosol. 3-oxoacyl-[acyl-carrier-protein] reductase (n-C14:1) (EC 1.1.1.100), encoded by WP_013658026.1 or WP_013658467.1.
- (R)-3-hydroxy-cis-myristol-7-eoyl-[acyl-carrier protein] => H2O + Trans-3-cis-7-myristoleoyl-[acyl-carrier protein] in the cytosol. 3-hydroxyacyl-[acyl-carrier-protein] dehydratase (n-C14:1) (EC 4.2.1.61), encoded by WP_013658023.1.
- H+ + Nicotinamide adenine dinucleotide - reduced + Trans-3-cis-7-myristoleoyl-[acyl-carrier protein] => Nicotinamide adenine dinucleotide + Cis-tetradec-7-enoyl-[acyl-carrier protein] (n-C14:1) in the cytosol. Enoyl-[acyl-carrier-protein] reductase (NADH) (n-C14:1) (EC 1.3.1.9), encoded by WP_013658028.1.
- H+ + Malonyl-[acyl-carrier protein] + Cis-tetradec-7-enoyl-[acyl-carrier protein] (n-C14:1) => 3-oxo-cis-palm-9-eoyl-[acyl-carrier protein] + Acyl carrier protein + CO2 in the cytosol. 3-oxoacyl-[acyl-carrier-protein] synthase (n-C16:1) (EC 2.3.1.41), encoded by WP_013658025.1 or WP_013658030.1.
- 3-oxo-cis-palm-9-eoyl-[acyl-carrier protein] + H+ + Nicotinamide adenine dinucleotide phosphate - reduced => (R)-3-hydroxy-cis-palm-9-eoyl-[acyl-carrier protein] + Nicotinamide adenine dinucleotide phosphate in the cytosol. 3-oxoacyl-[acyl-carrier-protein] reductase (n-C16:1) (EC 1.1.1.100), encoded by WP_013658026.1 or WP_013658467.1.
- (R)-3-hydroxy-cis-palm-9-eoyl-[acyl-carrier protein] => H2O + Trans-3-cis-9-palmitoleoyl-[acyl-carrier protein] in the cytosol. 3-hydroxyacyl-[acyl-carrier-protein] dehydratase (n-C16:1) (EC 4.2.1.61), encoded by WP_013658023.1.
- H+ + Nicotinamide adenine dinucleotide - reduced + Trans-3-cis-9-palmitoleoyl-[acyl-carrier protein] => Cis-hexadec-9-enoyl-[acyl-carrier protein] (n-C16:1) + Nicotinamide adenine dinucleotide in the cytosol. Enoyl-[acyl-carrier-protein] reductase (NADH) (n-C16:1) (EC 1.3.1.9), encoded by WP_013658028.1.
- H2O + Cis-tetradec-7-enoyl-[acyl-carrier protein] (n-C14:1) => Acyl carrier protein + H+ + Tetradecenoate (n-C14:1) in the cytosol. Fatty-acyl-ACP hydrolase (EC 3.1.2.14), no gene assigned.
- 2 D-Alanine + ATP <=> ADP + D-Alanyl-D-alanine + H+ + Phosphate in the cytosol. D-alanine-D-alanine ligase (reversible) (EC 6.3.2.4), encoded by WP_013656189.1 or WP_013656535.1 or WP_013658783.1.
- D-Alanyl-D-alanine + ATP + UDP-N-acetylmuramoyl-L-alanyl-D-gamma-glutamyl-meso-2,6-diaminopimelate => ADP + H+ + Phosphate + UDP-N-acetylmuramoyl-L-alanyl-D-glutamyl-meso-2,6-diaminopimeloyl-D-alanyl-D-alanine in the cytosol. UDP-N-acetylmuramoyl-L-alanyl-D-glutamyl-meso-2,6-diaminopimeloyl-D-alanyl-D-alanine synthetase (EC 6.3.2.10), encoded by WP_013657335.1.
- Undecaprenyl phosphate + UDP-N-acetylmuramoyl-L-alanyl-D-glutamyl-meso-2,6-diaminopimeloyl-D-alanyl-D-alanine => Undecaprenyl-diphospho-N-acetylmuramoyl-L-alanyl-D-glutamyl-meso-2,6-diaminopimeloyl-D-alanyl-D-alanine + UMP in the cytosol. Phospho-N-acetylmuramoyl-pentapeptide-transferase (meso-2,6-diaminopimelate) (EC 2.7.8.13), encoded by WP_013657334.1.
- UDP-N-acetyl-D-glucosamine + Undecaprenyl-diphospho-N-acetylmuramoyl-L-alanyl-D-glutamyl-meso-2,6-diaminopimeloyl-D-alanyl-D-alanine => H+ + Undecaprenyl-diphospho-N-acetylmuramoyl-(N-acetylglucosamine)-L-ala-D-glu-meso-2,6-diaminopimeloyl-D-ala-D-ala + UDP in the cytosol. UDP-N-acetylglucosamine-N-acetylmuramyl-(pentapeptide)pyrophosphoryl-undecaprenol N-acetylglucosamine transferase (EC 2.4.1.227), encoded by WP_013656080.1.
- Ethanolamine => Acetaldehyde + Ammonium in the cytosol. Ethanolamine ammonia-lyase (EC 4.3.1.7), encoded by WP_013659038.1 and WP_013659039.1.
- Decanoyl-CoA (n-C10:0CoA) + H2O => Coenzyme A + Decanoate (n-C10:0) + H+ in the cytosol. Fatty-acid-CoA thioesterase (decanoate) (EC 3.1.2.2), no gene assigned.
- H2O + Tetradecanoyl-CoA (n-C14:0CoA) => Coenzyme A + H+ + Tetradecanoate (n-C14:0) in the cytosol. Fatty-acid-CoA thioesterase (tetradecanoate) (EC 3.1.2.2), encoded by WP_013658143.1.
- H2O + Palmitoyl-CoA (n-C16:0CoA) => Coenzyme A + H+ + Hexadecanoate (n-C16:0) in the cytosol. Fatty-acid-CoA thioesterase (hexadecanoate) (EC 3.1.2.22), encoded by WP_013658143.1.
- H2O + Octadecenoyl-CoA (n-C18:1CoA) => Coenzyme A + H+ + Octadecenoate (n-C18:1) in the cytosol. Fatty-acid-CoA thioesterase (octadecenoate), no gene assigned.
- H2O + Hexanoyl-CoA (n-C6:0CoA) => Coenzyme A + H+ + Hexanoate (n-C6:0) in the cytosol. Fatty-acid-CoA thioesterase (hexanoate), no gene assigned.
- H2O + Octanoyl-CoA (n-C8:0CoA) => Coenzyme A + H+ + Octanoate (n-C8:0) in the cytosol. Fatty-acid-CoA thioesterase (octanoate), no gene assigned.
- ATP [cytosol] + Coenzyme A [cytosol] + H+ [periplasm] + Tetradecenoate (n-C14:1) [periplasm] => AMP [cytosol] + H+ [cytosol] + Diphosphate [cytosol] + Tetradecenoyl-CoA (n-C14:1CoA) [cytosol]. Fatty-acid-CoA ligase (tetradecenoate transport via vectoral Co-A coupling), no gene assigned.
- ATP [cytosol] + Coenzyme A [cytosol] + H+ [periplasm] + Hexadecenoate (n-C16:1) [periplasm] => AMP [cytosol] + H+ [cytosol] + Hexadecenoyl-CoA (n-C16:1CoA) [cytosol] + Diphosphate [cytosol]. Fatty-acid-CoA ligase (hexadecenoate transport via vectoral Co-A coupling), no gene assigned.
- H2O + Hexadecenoyl-CoA (n-C16:1CoA) => Coenzyme A + H+ + Hexadecenoate (n-C16:1) in the cytosol. Fatty-acid-CoA thioesterase (hexadecenoate), encoded by WP_013658143.1.
- Acetyl-CoA + D-Glucosamine 1-phosphate => N-Acetyl-D-glucosamine 1-phosphate + Coenzyme A + H+ in the cytosol. Glucosamine-1-phosphate N-acetyltransferase (EC 2.3.1.157), encoded by WP_013656129.1 or WP_013658537.1.
- N-Acetyl-D-glucosamine 1-phosphate + H+ + UTP => Diphosphate + UDP-N-acetyl-D-glucosamine in the cytosol. UDP-N-acetylglucosamine diphosphorylase (EC 2.7.7.23), encoded by WP_013656129.1 or WP_013658537.1.
- Phosphoenolpyruvate + UDP-N-acetyl-D-glucosamine => Phosphate + UDP-N-acetyl-3-O-(1-carboxyvinyl)-D-glucosamine in the cytosol. UDP-N-acetylglucosamine 1-carboxyvinyltransferase (EC 2.5.1.7), encoded by WP_013657331.1 or WP_013658725.1.
- H+ + Nicotinamide adenine dinucleotide phosphate - reduced + UDP-N-acetyl-3-O-(1-carboxyvinyl)-D-glucosamine => Nicotinamide adenine dinucleotide phosphate + UDP-N-acetylmuramate in the cytosol. UDP-N-acetylenolpyruvoylglucosamine reductase (EC 1.3.1.98), encoded by WP_013657903.1.
- L-Alanine + ATP + UDP-N-acetylmuramate => ADP + H+ + Phosphate + UDP-N-acetylmuramoyl-L-alanine in the cytosol. UDP-N-acetylmuramoyl-L-alanine synthetase (EC 6.3.2.8), encoded by WP_013656124.1.
- ATP + D-Glutamate + UDP-N-acetylmuramoyl-L-alanine => ADP + H+ + Phosphate + UDP-N-acetylmuramoyl-L-alanyl-D-glutamate in the cytosol. UDP-N-acetylmuramoyl-L-alanyl-D-glutamate synthetase (EC 6.3.2.9), encoded by WP_013657333.1.
- Meso-2,6-Diaminoheptanedioate + ATP + UDP-N-acetylmuramoyl-L-alanyl-D-glutamate => ADP + H+ + Phosphate + UDP-N-acetylmuramoyl-L-alanyl-D-gamma-glutamyl-meso-2,6-diaminopimelate in the cytosol. UDP-N-acetylmuramoyl-L-alanyl-D-glutamyl-meso-2,6-diaminopimelate synthetase (EC 6.3.2.13), encoded by WP_013656596.1 or WP_013657336.1.
- CTP + D-Glucose 1-phosphate + H+ <=> Diphosphate + CDP-glucose in the cytosol. Alpha-D-glucose cytidylyltransferase (EC 2.7.7.33), encoded by WP_013656727.1.
- CDP-glucose => H2O + CDP-4-dehydro-6-deoxy-D-glucose in the cytosol. CDP glucose 4 6 dehydratase (EC 4.2.1.45), no gene assigned.
- H+ + Nicotinamide adenine dinucleotide - reduced + CDP-4-dehydro-6-deoxy-D-glucose => H2O + Nicotinamide adenine dinucleotide + CDP-4-dehydro-3-6-dideoxy-D-glucose in the cytosol. CDP 4 dehydro 6 deoxyglucose reductase, no gene assigned.
- H+ + Nicotinamide adenine dinucleotide - reduced + CDP-4-dehydro-3-6-dideoxy-D-glucose => Nicotinamide adenine dinucleotide + CDP-abequose in the cytosol. CDP abequose synthase, no gene assigned.
- CDP-abequose + Undecaprenyl diphosphate galactose-rhamnose-mannose => CDP + H+ + Undecaprenyl diphosphate galactose-rhamnose-mannose-abequose in the cytosol. Abequosyl transferase, no gene assigned.
- Acetyl-CoA + Undecaprenyl diphosphate galactose-rhamnose-mannose-abequose => Coenzyme A + Undecaprenyl diphosphate galactose-rhamnose-mannose-abequose-acetyl in the cytosol. O-antigen Acetyl-Transferase, no gene assigned.
- DTTP + D-Glucose 1-phosphate + H+ => DTDPglucose + Diphosphate in the cytosol. Glucose-1-phosphate thymidylyltransferase (EC 2.7.7.24), encoded by WP_013656727.1 or WP_013658752.1 or WP_013658766.1.
- DTDPglucose => DTDP-4-dehydro-6-deoxy-D-glucose + H2O in the cytosol. DTDPglucose 4,6-dehydratase (EC 4.2.1.46), encoded by WP_013656734.1 or WP_013658541.1 or WP_013658751.1 or WP_013658765.1.
- DTDP-4-dehydro-6-deoxy-D-glucose => DTDP-4-dehydro-6-deoxy-L-mannose in the cytosol. DTDP-4-dehydrorhamnose 3,5-epimerase (EC 5.1.3.13), encoded by WP_013655421.1.
- DTDP-4-dehydro-6-deoxy-L-mannose + H+ + Nicotinamide adenine dinucleotide phosphate - reduced => DTDP-L-rhamnose + Nicotinamide adenine dinucleotide phosphate in the cytosol. DTDP-4-dehydrorhamnose reductase (EC 1.1.1.133), no gene assigned.
- DTDP-L-rhamnose + Undecaprenyl diphosphate galactose => DTDP + H+ + Undecaprenyl diphosphate galactose-rhamnose in the cytosol. Rhamnosyl transferase, no gene assigned.
- GDP-D-mannose + Undecaprenyl diphosphate galactose-rhamnose => GDP + H+ + Undecaprenyl diphosphate galactose-rhamnose-mannose in the cytosol. Mannosyl transferase, no gene assigned.
- D-Glucose 1-phosphate + H+ + UTP => Diphosphate + UDPglucose in the cytosol. UTP-glucose-1-phosphate uridylyltransferase (irreversible) (EC 2.7.7.9), encoded by WP_013658781.1.
- H2O + 2 Nicotinamide adenine dinucleotide + UDPglucose => 3 H+ + 2 Nicotinamide adenine dinucleotide - reduced + UDP-D-glucuronate in the cytosol. UDPglucose 6-dehydrogenase (EC 1.1.1.22), encoded by WP_013658746.1.
- D-Fructose 6-phosphate + L-Glutamine => D-Glucosamine 6-phosphate + L-Glutamate in the cytosol. Glutamine-fructose-6-phosphate transaminase (EC 2.6.1.16), encoded by WP_013657046.1.
- D-Glucosamine 1-phosphate <=> D-Glucosamine 6-phosphate in the cytosol. Phosphoglucosamine mutase (EC 5.4.2.10), encoded by WP_013658322.1.
- D-Glutamate <=> L-Glutamate in the cytosol. Glutamate racemase (EC 5.1.1.3), encoded by WP_013656699.1.
- H2O + Two linked disacharide pentapeptide and tripeptide murein units (uncrosslinked, middle of chain) => D-Alanine + Two linked disacharide tetrapeptide and tripeptide murein units (uncrosslinked, middle of chain) in the extracellular space. Murein D,D-carboxypeptidase (murein5p3p) (periplasm) (EC 3.4.16.4), encoded by WP_013657123.1 or WP_013657278.1.
- 2 Undecaprenyl-diphospho-N-acetylmuramoyl-(N-acetylglucosamine)-L-ala-D-glu-meso-2,6-diaminopimeloyl-D-ala-D-ala => 2 H+ + Two linked disacharide pentapeptide murein units (uncrosslinked, middle of chain) + 2 Undecaprenyl diphosphate in the extracellular space. Murein polymerizing transglycosylase, encoded by WP_013656302.1.
- Two linked disacharide pentapeptide murein units (uncrosslinked, middle of chain) => D-Alanine + Two disacharide linked murein units, pentapeptide crosslinked tetrapeptide (A2pm->D-ala) (middle of chain) in the extracellular space. Murein crosslinking transpeptidase 1A:(A2pm->D-ala) (periplasm), encoded by WP_013656302.1 or WP_013657105.1.
- H2O + Two disacharide linked murein units, pentapeptide crosslinked tetrapeptide (A2pm->D-ala) (middle of chain) => D-Alanine + Two disacharide linked murein units, tetrapeptide corsslinked tetrapeptide (A2pm->D-ala) (middle of chain) in the extracellular space. Murein D,D-carboxypeptidase (murein5px4p) (periplasm) (EC 3.4.16.4), encoded by WP_013657123.1 or WP_013657278.1.
- Two linked disacharide pentapeptide murein units (uncrosslinked, middle of chain) => D-Alanyl-D-alanine + Two disacharide linked murein units, pentapeptide corsslinked tripeptide (A2pm->A2pm) (middle of chain) in the extracellular space. Murein crosslinking transpeptidase 1B:(A2pm->A2pm) (periplasm), encoded by WP_013656302.1.
- H2O + Two linked disacharide pentapeptide murein units (uncrosslinked, middle of chain) => D-Alanine + Two linked disacharide pentapeptide and tetrapeptide murein units (uncrosslinked, middle of chain) in the extracellular space. Murein D,D-carboxypeptidase (murein5p5p) (periplasm) (EC 3.4.16.4), encoded by WP_013657123.1 or WP_013657278.1.
- H2O + Two linked disacharide pentapeptide and tetrapeptide murein units (uncrosslinked, middle of chain) => D-Alanine + Two linked disacharide tetrapeptide murein units (uncrosslinked, middle of chain) in the extracellular space. Murein D,D-carboxypeptidase (murein5p4p) (periplasm) (EC 3.4.16.4), encoded by WP_013657123.1 or WP_013657278.1.
- Two linked disacharide pentapeptide murein units (uncrosslinked, middle of chain) + Undecaprenyl-diphospho-N-acetylmuramoyl-(N-acetylglucosamine)-L-ala-D-glu-meso-2,6-diaminopimeloyl-D-ala-D-ala => H+ + Three linked disacharide pentapeptide murein units (uncrosslinked, middle of chain) + Undecaprenyl diphosphate in the extracellular space. Murein polymerizing transglycosylase 2 (three linked units), encoded by WP_013656302.1.
- Three linked disacharide pentapeptide murein units (uncrosslinked, middle of chain) => 2 D-Alanine + Three disacharide linked murein units (pentapeptide crosslinked tetrapeptide (A2pm->D-ala) tetrapeptide corsslinked tetrapeptide (A2pm->D-ala)) (middle of chain) in the extracellular space. Murein crosslinking transpeptidase 1A:(A2pm->D-ala) (periplasm), encoded by WP_013656302.1 or WP_013657105.1.
- H2O + Three disacharide linked murein units (pentapeptide crosslinked tetrapeptide (A2pm->D-ala) tetrapeptide corsslinked tetrapeptide (A2pm->D-ala)) (middle of chain) => D-Alanine + Three disacharide linked murein units (tetrapeptide crosslinked tetrapeptide (A2pm->D-ala) & tetrapeptide corsslinked tetrapeptide (A2pm->D-ala)) (middle of chain) in the extracellular space. Murein D,D-carboxypeptidase (murein5px4px4p) (periplasm) (EC 3.4.16.4), encoded by WP_013657123.1 or WP_013657278.1.
- H2O + Undecaprenyl diphosphate => H+ + Phosphate + Undecaprenyl phosphate in the extracellular space. Undecaprenyl-diphosphatase (periplasm), encoded by WP_013657947.1 or WP_013658298.1.
- H2O + Undecaprenyl diphosphate => H+ + Phosphate + Undecaprenyl phosphate in the cytosol. Undecaprenyl-diphosphatase, encoded by WP_013657947.1 or WP_013658298.1.
- 2 H+ + Undecaprenyl phosphate + UDPgalactose => UMP + Undecaprenyl diphosphate galactose in the cytosol. Undecaprenol-phosphate galactosephosphotransferase, no gene assigned.
- GDP-D-mannose + H2O => GMP + 2 H+ + D-Mannose 1-phosphate in the cytosol. GDP-mannose phyrophosphatase (EC 3.6.1.21), no gene assigned.
- GDP + H+ + D-Mannose 1-phosphate => GDP-D-mannose + Phosphate in the cytosol. Mannose-1-phosphate guanylyltransferase (GDP) (EC 2.7.7.22), encoded by WP_013658771.1.

Subsystem: Cell Envelope Biosynthesis